AGORA2 Escherichia coli P0301867 13: Pyruvate metabolism
Organism: Escherichia coli P0301867 13
24 reactions and 37 genes.

1. acetaldehyde dehydrogenase (acetylating), EC 1.2.1.10
   Acetaldehyde + CoA + NAD+ ⇌ Acetyl-CoA + H+ + NADH  (cytosol)
   Genes: ECP030186713_RS13845 or ECP030186713_RS07340

2. Acetyl-CoA:carbon-dioxide ligase (ADP-forming), EC 6.4.1.2
   Acetyl-CoA + Carboxybiotin-carboxyl-carrier protein → Holocarboxylase (biotin covalent bound to Lys residue of apoC) + Malonyl-CoA  (cytosol)
   Genes: ECP030186713_RS01275 and ECP030186713_RS13265

3. Pyruvate-flavodoxin oxidoreductase (EC 1.2.7.-), EC 1.2.7.1
   Acetyl-CoA + CO2 + Reduced ferredoxin ⇌ CoA + Oxidized ferredoxin + H+ + Pyruvate  (cytosol)
   Genes: ECP030186713_RS08135

4. D-Lactate Dehydrogenase, EC 1.1.1.28
   D-lactate + NAD+ ⇌ H+ + NADH + Pyruvate  (cytosol)
   Genes: ECP030186713_RS12235 or ECP030186713_RS08150 or ECP030186713_RS02190

5. pyruvate formate lyase, EC 2.3.1.54
   CoA + Pyruvate → Acetyl-CoA + Formate  (cytosol)
   Genes: (ECP030186713_RS17995 or ECP030186713_RS22830 or ECP030186713_RS05695 or ECP030186713_RS05155) or (ECP030186713_RS22835 or ECP030186713_RS05160 or ECP030186713_RS05690)

6. phosphotransacetylase, EC 2.3.1.8
   Acetyl-CoA + phosphate ⇌ Acetyl phosphate + CoA  (cytosol)
   Genes: ECP030186713_RS13170

7. acetate kinase, EC 2.7.2.1
   Acetate + ATP ⇌ Acetyl phosphate + ADP  (cytosol)
   Genes: ECP030186713_RS13165 or ECP030186713_RS18000

8. acylphosphatase (2), EC 3.6.1.7
   Acetyl phosphate + H2O → Acetate + H+ + phosphate  (cytosol)
   Genes: ECP030186713_RS06035

9. Formate-hydrogen lyase, EC 1.2.1.2, 1.12.1.2
   Formate + H+ → CO2 + Hydrogen  (cytosol)

10. pyruvate oxidase, EC 1.2.2.2
   H2O + Pyruvate + Ubiquinone-8 → Acetate + CO2 + Ubiquinol-8  (cytosol)
   Genes: ECP030186713_RS05530

11. 2-Oxogluterate synthase, EC 1.2.4.2, 1.8.1.4, 2.3.1.61
   CO2 + NADH + Succinyl-CoA → 2-Oxoglutarate + CoA + NAD+  (cytosol)
   Genes: ECP030186713_RS04260 or ECP030186713_RS04265

12. alcohol dehydrogenase (glycerol), EC 1.1.1.1
   D-Glyceraldehyde + H+ + NADH ⇌ Glycerol + NAD+  (cytosol)
   Genes: ECP030186713_RS28920 or ECP030186713_RS20540 or ECP030186713_RS02265 or ECP030186713_RS29980 or ECP030186713_RS07340

13. Lactaldehyde Dehydrogenase, EC 1.2.1.22
   H2O + (S)-lactaldehyde + NAD+ → 2 H+ + L-lactate + NADH  (cytosol)
   Genes: ECP030186713_RS20535 or ECP030186713_RS08300

14. L-Lactate dehydrogenase, irreversible
   2 Ferricytochrome c + L-lactate → 2 Ferrocytochrome C + 2 H+ + Pyruvate  (cytosol)
   Genes: ECP030186713_RS20650

15. L-Lactate dehydrogenase (ubiquinone), EC 1.1.2.3
   L-lactate + Ubiquinone-8 → Pyruvate + Ubiquinol-8  (cytosol)
   Genes: ECP030186713_RS20650

16. L-Lactate dehydrogenase (menaquinone), EC 1.1.2.3
   L-lactate + Menaquinone 8 → Menaquinol 8 + Pyruvate  (cytosol)
   Genes: ECP030186713_RS20650

17. Malic Enzyme (NADP), EC 1.1.1.40
   L-malate + NADP+ → CO2 + NADPH + Pyruvate  (cytosol)
   Genes: ECP030186713_RS13885

18. phosphoenolpyruvate carboxylase, reversible, EC 4.1.1.31
   H+ + Oxaloacetate + phosphate ⇌ CO2 + H2O + Phosphoenolpyruvate  (cytosol)
   Genes: ECP030186713_RS22855

19. Dihydroxyacetone phosphotransferase, EC 2.7.1.121
   glycerone + Phosphoenolpyruvate → Dihydroxyacetone phosphate + Pyruvate  (cytosol)
   Genes: ECP030186713_RS07110 or ECP030186713_RS07110 or ECP030186713_RS07110 or ECP030186713_RS07115 or ECP030186713_RS07110 or ECP030186713_RS07120

20. Methylglyoxal Synthase, EC 4.2.3.3
   Dihydroxyacetone phosphate → methylglyoxal + phosphate  (cytosol)
   Genes: ECP030186713_RS06005

21. Lactoylglutathione Lyase, EC 4.4.1.5
   Reduced glutathione + methylglyoxal → (R)-S-lactoylglutathionate(1-)  (cytosol)
   Genes: ECP030186713_RS09690

22. Hydroxyacylglutathione Hydrolase, EC 3.1.2.6
   H2O + (R)-S-lactoylglutathionate(1-) → Reduced glutathione + H+ + D-lactate  (cytosol)
   Genes: ECP030186713_RS01425

23. D-Lactate dehydrogenase irreversible, EC 1.1.2.4, 1.1.2.5
   2 Ferricytochrome c + D-lactate → 2 Ferrocytochrome C + 2 H+ + Pyruvate  (cytosol)
   Genes: ECP030186713_RS12235 or ECP030186713_RS08150 or ECP030186713_RS02190

24. D-lactate dehydrogenase, EC 1.1.2.4
   D-lactate + Ubiquinone-8 → Pyruvate + Ubiquinol-8  (cytosol)
   Genes: ECP030186713_RS12235 or ECP030186713_RS08150 or ECP030186713_RS02190

Genes: ECP030186713_RS13845, ECP030186713_RS07340, ECP030186713_RS01275, ECP030186713_RS13265, ECP030186713_RS13165, ECP030186713_RS18000, ECP030186713_RS06035, ECP030186713_RS04260, ECP030186713_RS04265, ECP030186713_RS28920, ECP030186713_RS20540, ECP030186713_RS02265, ECP030186713_RS29980, ECP030186713_RS07110, ECP030186713_RS07115, ECP030186713_RS07120, ECP030186713_RS12235, ECP030186713_RS08150, ECP030186713_RS02190, ECP030186713_RS01425, ECP030186713_RS20535, ECP030186713_RS08300, ECP030186713_RS09690, ECP030186713_RS20650, ECP030186713_RS13885, ECP030186713_RS06005, ECP030186713_RS17995, ECP030186713_RS22830, ECP030186713_RS05695, ECP030186713_RS05155, ECP030186713_RS22835, ECP030186713_RS05160, ECP030186713_RS05690, ECP030186713_RS08135, ECP030186713_RS05530, ECP030186713_RS22855, ECP030186713_RS13170